One subsystem of Proteus_mirabilis_HI4320_SEED_model (emmamglass/reconstructor), a genome-scale metabolic model of Proteus mirabilis HI4320: 98 reactions and 110 genes.
The model file names no subsystems; reactions are grouped by the subsystem or pathway that their identifiers have in BiGG, VMH, KEGG or MetaCyc, so a group may be only a fragment of its pathway.

1. Transport of dicarboxylates extracellular, EC 2.A.56.-.-
   H+ [extracellular_0] + Fumarate [extracellular_0] <=> H+ [cytosol_0] + Fumarate [cytosol_0]
   Genes: fig|529507.6.peg.376 or fig|529507.6.peg.635

2. hydrogenase (ubiquinone-8: 2 protons), EC 1.18.99.1
   2 H+ [cytosol_0] + H2 [cytosol_0] + Ubiquinone-8 [cytosol_0] => 2 H+ [extracellular_0] + Ubiquinol-8 [cytosol_0]
   Genes: unknown genes and (fig|529507.6.peg.1382 or fig|529507.6.peg.556 or fig|529507.6.peg.2325) and unknown genes

3. Transport of succinate extracellular, EC 2.A.56.-.-
   Succinate [extracellular_0] + H+ [extracellular_0] <=> Succinate [cytosol_0] + H+ [cytosol_0]
   Genes: fig|529507.6.peg.376 or fig|529507.6.peg.635

4. L-methionine R-oxide transport via ABC system
   H2O [cytosol_0] + ATP [cytosol_0] + L-methionine R-oxide [extracellular_0] => ADP [cytosol_0] + Phosphate [cytosol_0] + H+ [cytosol_0] + L-methionine R-oxide [cytosol_0]
   Genes: (fig|529507.6.peg.2952 or fig|529507.6.peg.2208) and unknown gene and fig|529507.6.peg.2207

5. Lead (Pb+2) ABC transporter
   H2O [cytosol_0] + ATP [cytosol_0] + Pb [cytosol_0] => ADP [cytosol_0] + Phosphate [cytosol_0] + H+ [cytosol_0] + Pb [extracellular_0]
   Genes: fig|529507.6.peg.2120 or fig|529507.6.peg.2008 or fig|529507.6.peg.2009 or fig|529507.6.peg.3519

6. glycine transport in/out via proton symport, EC 2.A.3.1.-
   Glycine [extracellular_0] + H+ [extracellular_0] <=> Glycine [cytosol_0] + H+ [cytosol_0]
   Genes: fig|529507.6.peg.1564

7. phosphate ABC transporter permease protein
   PPi [cytosol_0] + H+ [cytosol_0] => PPi [extracellular_0] + H+ [extracellular_0]
   Genes: fig|529507.6.peg.2943

8. Transport of putrescine extracellular
   H+ [extracellular_0] + Putrescine [extracellular_0] => H+ [cytosol_0] + Putrescine [cytosol_0]
   Genes: fig|529507.6.peg.292

9. putrescine/ornithine antiporter
   Ornithine [cytosol_0] + Putrescine [extracellular_0] <=> Ornithine [extracellular_0] + Putrescine [cytosol_0]
   Genes: fig|529507.6.peg.292

10. arginine/ornithine antiporter
   L-Arginine [extracellular_0] + Ornithine [cytosol_0] <=> L-Arginine [cytosol_0] + Ornithine [extracellular_0]
   Genes: fig|529507.6.peg.1151

11. salicin transport via PEP:Pyr PTS
   Phosphoenolpyruvate [cytosol_0] + Salicin [extracellular_0] <=> Pyruvate [cytosol_0] + Salicin-6P [cytosol_0]
   Genes: fig|529507.6.peg.2174 and fig|529507.6.peg.2174 and unknown gene and fig|529507.6.peg.2174 and fig|529507.6.peg.1780

12. D-glucosamine transport via PEP:Pyr PTS
   Phosphoenolpyruvate [cytosol_0] + GLUM [extracellular_0] <=> Pyruvate [cytosol_0] + D-Glucosamine phosphate [cytosol_0]
   Genes: fig|529507.6.peg.1780 and unknown gene

13. D-fructose transport via PEP:Pyr PTS
   Phosphoenolpyruvate [cytosol_0] + D-Fructose [extracellular_0] <=> Pyruvate [cytosol_0] + D-fructose-1-phosphate [cytosol_0]
   Genes: unknown genes and fig|529507.6.peg.1780 and unknown genes

14. mannitol transport via PEP:Pyr PTS
   Phosphoenolpyruvate [cytosol_0] + D-Mannitol [extracellular_0] <=> Pyruvate [cytosol_0] + D-mannitol-1-phosphate [cytosol_0]
   Genes: unknown genes and fig|529507.6.peg.1780 and unknown gene

15. maltose transport via PEP:Pyr PTS
   Phosphoenolpyruvate [cytosol_0] + Maltose [extracellular_0] <=> Pyruvate [cytosol_0] + maltose-6-phosphate [cytosol_0]
   Genes: fig|529507.6.peg.2913 and fig|529507.6.peg.2913 and fig|529507.6.peg.1780 and unknown gene

16. sucrose transport via PEP:Pyr PTS
   Phosphoenolpyruvate [cytosol_0] + Sucrose [extracellular_0] <=> Pyruvate [cytosol_0] + 6-Phosphosucrose [cytosol_0]
   Genes: unknown genes and fig|529507.6.peg.1780 and unknown gene

17. Galactitol transport via PEP:Pyr PTS
   Phosphoenolpyruvate [cytosol_0] + Dulcose [extracellular_0] <=> Pyruvate [cytosol_0] + Galactitol 1-phosphate [cytosol_0]
   Genes: unknown genes and fig|529507.6.peg.1780 and unknown genes

18. N-Acetyl-D-glucosamine transport via PEP:Pyr PTS
   Phosphoenolpyruvate [cytosol_0] + N-Acetyl-D-glucosamine [extracellular_0] <=> Pyruvate [cytosol_0] + N-Acetyl-D-glucosamine 6-phosphate [cytosol_0]
   Genes: unknown gene and fig|529507.6.peg.444 and fig|529507.6.peg.1780 and fig|529507.6.peg.444

19. arbutin transport via PEP:Pyr PTS
   Phosphoenolpyruvate [cytosol_0] + Ursin [extracellular_0] <=> Pyruvate [cytosol_0] + Arbutin-6P [cytosol_0]
   Genes: fig|529507.6.peg.2174 and fig|529507.6.peg.1780 and fig|529507.6.peg.2174 and unknown gene and fig|529507.6.peg.2174

20. D-sorbitol transport via PEP:Pyr PTS
   Phosphoenolpyruvate [cytosol_0] + Sorbitol [extracellular_0] <=> Pyruvate [cytosol_0] + Sorbitol 6-phosphate [cytosol_0]
   Genes: unknown genes and fig|529507.6.peg.1780 and unknown genes

21. D-mannose transport via PEP:Pyr PTS
   Phosphoenolpyruvate [cytosol_0] + D-Mannose [extracellular_0] <=> Pyruvate [cytosol_0] + D-mannose-6-phosphate [cytosol_0]
   Genes: fig|529507.6.peg.1780 and unknown genes

22. D glucose transport via PEP Pyr PTS
   D-Glucose [extracellular_0] + Phosphoenolpyruvate [cytosol_0] <=> Pyruvate [cytosol_0] + D-glucose-6-phosphate [cytosol_0]
   Genes: (fig|529507.6.peg.2239 and fig|529507.6.peg.2239 and fig|529507.6.peg.1781) or (fig|529507.6.peg.1780 and fig|529507.6.peg.1781 and fig|529507.6.peg.2239 and fig|529507.6.peg.2239 and unknown gene) or (fig|529507.6.peg.2913 and fig|529507.6.peg.2913)

23. trehalose transport via PEP:Pyr PTS
   Phosphoenolpyruvate [cytosol_0] + TRHL [extracellular_0] <=> Pyruvate [cytosol_0] + Trehalose 6-phosphate [cytosol_0]
   Genes: unknown gene and fig|529507.6.peg.1780 and fig|529507.6.peg.279 and fig|529507.6.peg.279

24. Cadmium translocating P type ATPase, EC 3.6.3.3, 3.6.3.46, 3.A.3.-.-
   H2O [cytosol_0] + ATP [cytosol_0] + Cd2+ [cytosol_0] => ADP [cytosol_0] + Phosphate [cytosol_0] + H+ [cytosol_0] + Cd2+ [extracellular_0]
   Genes: fig|529507.6.peg.3519 or fig|529507.6.peg.2008 or fig|529507.6.peg.2009 or fig|529507.6.peg.2120

25. Cob(1)alamin transport via ABC system, EC 3.6.3.33
   H2O [cytosol_0] + ATP [cytosol_0] + Cbl [extracellular_0] => ADP [cytosol_0] + Phosphate [cytosol_0] + H+ [cytosol_0] + Cbl [cytosol_0]
   Genes: unknown gene and fig|529507.6.peg.3173 and unknown genes

26. ATP phosphohydrolase glycerol 3 phosphate importing, EC 3.6.3.20, 7.6.2.j
   H2O [cytosol_0] + ATP [cytosol_0] + Glycerol-3-phosphate [extracellular_0] => ADP [cytosol_0] + Phosphate [cytosol_0] + H+ [cytosol_0] + Glycerol-3-phosphate [cytosol_0]
   Genes: fig|529507.6.peg.3533 or fig|529507.6.peg.3534 or fig|529507.6.peg.3535

27. glycerol-3-phosphate transport in via proton symport
   H+ [extracellular_0] + Glycerol-3-phosphate [extracellular_0] <=> H+ [cytosol_0] + Glycerol-3-phosphate [cytosol_0]
   Genes: fig|529507.6.peg.3510

28. H2Ot5
   H2O [cytosol_0] => H2O [extracellular_0]
   Genes: unknown gene

29. Na plus glutamate symport
   L-Glutamate [extracellular_0] + Na+ [extracellular_0] <=> L-Glutamate [cytosol_0] + Na+ [cytosol_0]
   Genes: fig|529507.6.peg.2798

30. 4-aminobutyrate/glutamate antiport
   L-Glutamate [extracellular_0] + GABA [cytosol_0] <=> L-Glutamate [cytosol_0] + GABA [extracellular_0]
   Genes: fig|529507.6.peg.1355

31. Glucose dehydrogenase (ubiquinone-8 as acceptor)
   H2O [cytosol_0] + D-Glucose [cytosol_0] + Ubiquinone-8 [extracellular_0] => H+ [cytosol_0] + GLCN [cytosol_0] + Ubiquinol-8 [extracellular_0]
   Genes: fig|529507.6.peg.1723

32. NAD(P) transhydrogenase, EC 1.6.1.1
   NADH [cytosol_0] + NADP [cytosol_0] + 2 H+ [extracellular_0] <=> NAD [cytosol_0] + NADPH [cytosol_0] + 2 H+ [cytosol_0]
   Genes: (unknown gene and fig|529507.6.peg.1154) or fig|529507.6.peg.3169

33. Ammonia transport via diffusion
   NH3 [extracellular_0] <=> NH3 [cytosol_0]
   Genes: fig|529507.6.peg.126

34. Xanthosine transport via proton symport
   H+ [extracellular_0] + Xanthosine [extracellular_0] <=> H+ [cytosol_0] + Xanthosine [cytosol_0]
   Genes: fig|529507.6.peg.1519

35. NMN permease
   Nicotinamide ribonucleotide [extracellular_0] <=> Nicotinamide ribonucleotide [cytosol_0]
   Genes: fig|529507.6.peg.571

36. nonpolar amino acid transporting ATPase, EC 3.6.3.22
   H2O [cytosol_0] + ATP [cytosol_0] + L-Methionine [extracellular_0] => ADP [cytosol_0] + Phosphate [cytosol_0] + L-Methionine [cytosol_0] + H+ [cytosol_0]
   Genes: unknown gene and (fig|529507.6.peg.2952 or fig|529507.6.peg.2208) and fig|529507.6.peg.2207

37. cytochrome oxidase bo3 (ubiquinol-8: 2.5 protons)
   0.5 O2 [cytosol_0] + 2.5 H+ [cytosol_0] + Ubiquinol-8 [cytosol_0] => H2O [cytosol_0] + 2.5 H+ [extracellular_0] + Ubiquinone-8 [cytosol_0]
   Genes: fig|529507.6.peg.107 or fig|529507.6.peg.105 or fig|529507.6.peg.104 or fig|529507.6.peg.106 or ((fig|529507.6.peg.1382 or fig|529507.6.peg.556 or fig|529507.6.peg.2325) and (fig|529507.6.peg.1383 or fig|529507.6.peg.557 or fig|529507.6.peg.2324)) or (unknown gene and fig|529507.6.peg.548 and unknown genes

38. zinc transport via ABC system, EC 3.A.1.15.-, 7.2.2.s
   H2O [cytosol_0] + ATP [cytosol_0] + Zn2+ [extracellular_0] => ADP [cytosol_0] + Phosphate [cytosol_0] + Zn2+ [cytosol_0] + H+ [cytosol_0]
   Genes: unknown genes and fig|529507.6.peg.1106

39. FE3t4
   fe3 [extracellular_0] => fe3 [cytosol_0]
   Genes: unknown gene and fig|529507.6.peg.172

40. Hexadecanoate transport via proton symport
   H+ [extracellular_0] + Palmitate [extracellular_0] <=> H+ [cytosol_0] + Palmitate [cytosol_0]
   Genes: fig|529507.6.peg.1759

41. D serine transport via proton symport, EC 2.A.3.1.-
   H+ [extracellular_0] + D-Serine [extracellular_0] <=> H+ [cytosol_0] + D-Serine [cytosol_0]
   Genes: fig|529507.6.peg.1564

42. SERt2, EC 2.A.42.-.-
   L-Serine [extracellular_0] + H+ [extracellular_0] <=> L-Serine [cytosol_0] + H+ [cytosol_0]
   Genes: fig|529507.6.peg.1564 or fig|529507.6.peg.654

43. Pantothenate sodium symporter
   PAN [extracellular_0] + Na+ [extracellular_0] <=> PAN [cytosol_0] + Na+ [cytosol_0]
   Genes: fig|529507.6.peg.3544

44. D methionine transport via ABC system, EC 7.4.2.j
   H2O [cytosol_0] + ATP [cytosol_0] + D-Methionine [extracellular_0] => ADP [cytosol_0] + Phosphate [cytosol_0] + H+ [cytosol_0] + D-Methionine [cytosol_0]
   Genes: unknown gene and (fig|529507.6.peg.2208 or fig|529507.6.peg.2952) and fig|529507.6.peg.2207

45. Aspartate-H+ symport
   L-Aspartate [extracellular_0] + H+ [extracellular_0] <=> L-Aspartate [cytosol_0] + H+ [cytosol_0]
   Genes: fig|529507.6.peg.376 and unknown gene

46. formate dehydrogenase (quinone-8: 2 protons), EC 1.2.2.1
   Formate [cytosol_0] + 3 H+ [cytosol_0] + Ubiquinone-8 [cytosol_0] => CO2 [cytosol_0] + 2 H+ [extracellular_0] + Ubiquinol-8 [cytosol_0]
   Genes: fig|529507.6.peg.3037 and unknown genes and (fig|529507.6.peg.3497 or fig|529507.6.peg.2910) and fig|529507.6.peg.3039 and unknown gene and fig|529507.6.peg.3038

47. L-alanine transport in via proton symport
   L-Alanine [extracellular_0] + H+ [extracellular_0] <=> L-Alanine [cytosol_0] + H+ [cytosol_0]
   Genes: fig|529507.6.peg.1551

48. Xanthine ion-coupled transport, EC 2.A.40.-.-
   H+ [extracellular_0] + XAN [extracellular_0] <=> H+ [cytosol_0] + XAN [cytosol_0]
   Genes: fig|529507.6.peg.2799

49. NADH dehydrogenase (ubiquinone-8 & 3.5 protons), EC 1.6.5.3
   NADH [cytosol_0] + 4.5 H+ [cytosol_0] + Ubiquinone-8 [cytosol_0] <=> NAD [cytosol_0] + 3.5 H+ [extracellular_0] + Ubiquinol-8 [cytosol_0]
   Genes: fig|529507.6.peg.1708 and fig|529507.6.peg.1707 and fig|529507.6.peg.1700 and fig|529507.6.peg.1710 and fig|529507.6.peg.1704 and fig|529507.6.peg.1711 and fig|529507.6.peg.1706 and fig|529507.6.peg.1712 and fig|529507.6.peg.1702 and fig|529507.6.peg.1703 and fig|529507.6.peg.1705 and fig|529507.6.peg.1709 and fig|529507.6.peg.1710 and fig|529507.6.peg.1701

50. L-asparagine transport in via proton symport
   H+ [extracellular_0] + L-Asparagine [extracellular_0] <=> H+ [cytosol_0] + L-Asparagine [cytosol_0]
   Genes: fig|529507.6.peg.376

51. 3-phenylpropionate transport via proton symport, reversible
   H+ [extracellular_0] + Phenylpropanoate [extracellular_0] <=> H+ [cytosol_0] + Phenylpropanoate [cytosol_0]
   Genes: fig|529507.6.peg.1818

52. D alanine transport via proton symport, EC 2.A.3.1.-
   H+ [extracellular_0] + D-Alanine [extracellular_0] <=> H+ [cytosol_0] + D-Alanine [cytosol_0]
   Genes: fig|529507.6.peg.1564 or fig|529507.6.peg.1551 or (fig|529507.6.peg.1564 and unknown gene)

53. cytosine transport in via proton symport
   H+ [extracellular_0] + Cytosine [extracellular_0] <=> H+ [cytosol_0] + Cytosine [cytosol_0]
   Genes: fig|529507.6.peg.1406 and unknown gene

54. Na+/malate symporter
   L-Malate [extracellular_0] + Na+ [extracellular_0] <=> L-Malate [cytosol_0] + Na+ [cytosol_0]
   Genes: fig|529507.6.peg.2152

55. Maltose permease MAL31, EC 2.A.56.-.-
   H+ [extracellular_0] + L-Malate [extracellular_0] <=> H+ [cytosol_0] + L-Malate [cytosol_0]
   Genes: fig|529507.6.peg.376 or fig|529507.6.peg.2152

56. Inorganic phosphate transporter, EC 2.A.20.-.-
   Phosphate [cytosol_0] + H+ [cytosol_0] => Phosphate [extracellular_0] + H+ [extracellular_0]
   Genes: fig|529507.6.peg.2943

57. L-tryptophan transport in via proton symport, EC 2.A.3.1.-
   L-Tryptophan [extracellular_0] + H+ [extracellular_0] <=> L-Tryptophan [cytosol_0] + H+ [cytosol_0]
   Genes: fig|529507.6.peg.814 or fig|529507.6.peg.1546

58. sulfate transporting ATPase, EC 3.6.3.25
   H2O [cytosol_0] + ATP [cytosol_0] + Sulfate [extracellular_0] => ADP [cytosol_0] + Phosphate [cytosol_0] + Sulfate [cytosol_0] + H+ [cytosol_0]
   Genes: fig|529507.6.peg.1777 or (fig|529507.6.peg.1786 and fig|529507.6.peg.1783 and fig|529507.6.peg.1785 and fig|529507.6.peg.1784)

59. ATP phosphohydrolase ferric ion transporting, EC 3.6.3.30, 7.2.2.e
   H2O [cytosol_0] + ATP [cytosol_0] + fe3 [extracellular_0] => ADP [cytosol_0] + Phosphate [cytosol_0] + H+ [cytosol_0] + fe3 [cytosol_0]
   Genes: unknown gene

60. Proton sodium antiport
   H+ [cytosol_0] + Na+ [extracellular_0] <=> H+ [extracellular_0] + Na+ [cytosol_0]
   Genes: fig|529507.6.peg.11 or (fig|529507.6.peg.1227 and unknown gene)

61. Nitrate reductase (Menaquinol-8)
   2 H+ [cytosol_0] + Nitrate [cytosol_0] + Menaquinol 8 [cytosol_0] <=> H2O [cytosol_0] + 2 H+ [extracellular_0] + Nitrite [cytosol_0] + Menaquinone 8 [cytosol_0]
   Genes: fig|529507.6.peg.1427 or (fig|529507.6.peg.3492 and fig|529507.6.peg.3493 and fig|529507.6.peg.3491 and fig|529507.6.peg.3494)

62. Tetradecanoate transport via proton symport
   H+ [extracellular_0] + Myristic acid [extracellular_0] <=> H+ [cytosol_0] + Myristic acid [cytosol_0]
   Genes: fig|529507.6.peg.1759

63. cobalt transport in/out via permease (no H+)
   Co2+ [cytosol_0] <=> Co2+ [extracellular_0]
   Genes: fig|529507.6.peg.1313

64. Nitrate reductase (Ubiquinol-8), EC 1.7.99.4
   2 H+ [cytosol_0] + Nitrate [cytosol_0] + Ubiquinol-8 [cytosol_0] => H2O [cytosol_0] + 2 H+ [extracellular_0] + Nitrite [cytosol_0] + Ubiquinone-8 [cytosol_0]
   Genes: fig|529507.6.peg.3493 and fig|529507.6.peg.3492 and fig|529507.6.peg.3491 and fig|529507.6.peg.3494

65. L-methionine S-oxide transport via ABC system
   H2O [cytosol_0] + ATP [cytosol_0] + L-Methionine S-oxide [extracellular_0] => ADP [cytosol_0] + Phosphate [cytosol_0] + H+ [cytosol_0] + L-Methionine S-oxide [cytosol_0]
   Genes: unknown gene and (fig|529507.6.peg.2952 or fig|529507.6.peg.2208) and fig|529507.6.peg.2207

66. Transport of a ketoglutarate extracellular, EC 2.A.1.6.-
   2-Oxoglutarate [extracellular_0] + H+ [extracellular_0] <=> 2-Oxoglutarate [cytosol_0] + H+ [cytosol_0]
   Genes: fig|529507.6.peg.2152

67. Mercury (Hg+2) ABC transporter
   H2O [cytosol_0] + ATP [cytosol_0] + Hg2+ [cytosol_0] => ADP [cytosol_0] + Phosphate [cytosol_0] + H+ [cytosol_0] + Hg2+ [extracellular_0]
   Genes: fig|529507.6.peg.2009 or fig|529507.6.peg.2008 or fig|529507.6.peg.2120 or fig|529507.6.peg.3519

68. Fe(III)dicitrate-ABC transport, EC 3.6.3.34, 7.2.2.r
   H2O [cytosol_0] + ATP [cytosol_0] + Fe(III)dicitrate [extracellular_0] => ADP [cytosol_0] + Phosphate [cytosol_0] + H+ [cytosol_0] + Fe(III)dicitrate [cytosol_0]
   Genes: fig|529507.6.peg.221 and unknown gene

69. phosphate transport inout via three Na plus symporter, EC 2.A.58.-.-
   Phosphate [extracellular_0] + 3 Na+ [extracellular_0] <=> Phosphate [cytosol_0] + 3 Na+ [cytosol_0]
   Genes: fig|529507.6.peg.2441

70. ATP phosphohydrolase polar amino acid importing, EC 3.6.3.21, 3.A.1.3.-
   H2O [cytosol_0] + ATP [cytosol_0] + L-Arginine [extracellular_0] => ADP [cytosol_0] + Phosphate [cytosol_0] + L-Arginine [cytosol_0] + H+ [cytosol_0]
   Genes: fig|529507.6.peg.662 or fig|529507.6.peg.664 or fig|529507.6.peg.661

71. cytochrome oxidase bd (menaquinol-8: 2 protons)
   0.5 O2 [cytosol_0] + 2 H+ [cytosol_0] + Menaquinol 8 [cytosol_0] => H2O [cytosol_0] + 2 H+ [extracellular_0] + Menaquinone 8 [cytosol_0]
   Genes: fig|529507.6.peg.107 or (fig|529507.6.peg.1382 or fig|529507.6.peg.556 or fig|529507.6.peg.2325) or fig|529507.6.peg.105 or (fig|529507.6.peg.2324 or fig|529507.6.peg.1383 or fig|529507.6.peg.557) or fig|529507.6.peg.548 or fig|529507.6.peg.104 or fig|529507.6.peg.106

72. thiosulfate transport via ABC system, EC 3.6.3.25, 7.3.2.d
   H2O [cytosol_0] + ATP [cytosol_0] + H2S2O3 [extracellular_0] => ADP [cytosol_0] + Phosphate [cytosol_0] + H+ [cytosol_0] + H2S2O3 [cytosol_0]
   Genes: fig|529507.6.peg.1786 or fig|529507.6.peg.1783

73. TYRt6, EC 2.A.3.1.-
   H+ [extracellular_0] + L-Tyrosine [extracellular_0] <=> H+ [cytosol_0] + L-Tyrosine [cytosol_0]
   Genes: fig|529507.6.peg.1546 or fig|529507.6.peg.1688

74. ABC type manganese permease complex, EC 3.6.3.35, 3.A.1.15.-, 7.2.2.c
   H2O [cytosol_0] + ATP [cytosol_0] + Mn2+ [extracellular_0] => ADP [cytosol_0] + Phosphate [cytosol_0] + Mn2+ [cytosol_0] + H+ [cytosol_0]
   Genes: fig|529507.6.peg.993 and fig|529507.6.peg.991 and fig|529507.6.peg.990 and fig|529507.6.peg.992

75. O2 transport via diffusion
   O2 [extracellular_0] <=> O2 [cytosol_0]
   Genes: unknown gene

76. choline transport via proton symport
   H+ [extracellular_0] + Choline [extracellular_0] <=> H+ [cytosol_0] + Choline [cytosol_0]
   Genes: fig|529507.6.peg.1410

77. Uracil permease, EC 2.A.40.-.-
   H+ [extracellular_0] + Uracil [extracellular_0] <=> H+ [cytosol_0] + Uracil [cytosol_0]
   Genes: fig|529507.6.peg.1522

78. Octadecanoate transport via proton symport
   H+ [extracellular_0] + ocdca [extracellular_0] <=> H+ [cytosol_0] + ocdca [cytosol_0]
   Genes: fig|529507.6.peg.1759

79. thiamine transport via ABC system, EC 7.6.2.p
   H2O [cytosol_0] + ATP [cytosol_0] + Thiamin [extracellular_0] => ADP [cytosol_0] + Phosphate [cytosol_0] + H+ [cytosol_0] + Thiamin [cytosol_0]
   Genes: fig|529507.6.peg.2271 and fig|529507.6.peg.2270 and fig|529507.6.peg.2269

80. PHEt6, EC 2.A.3.1.-
   L-Phenylalanine [extracellular_0] + H+ [extracellular_0] <=> L-Phenylalanine [cytosol_0] + H+ [cytosol_0]
   Genes: unknown gene and fig|529507.6.peg.1546

81. CO2 transporter via diffusion
   CO2 [extracellular_0] <=> CO2 [cytosol_0]
   Genes: unknown gene

82. chlorideion transport out via diffusion
   Cl- [extracellular_0] => Cl- [cytosol_0]
   Genes: unknown gene

83. calcium transport in/out via proton antiporter, EC 2.A.19.-.-
   H+ [cytosol_0] + Ca2+ [extracellular_0] => H+ [extracellular_0] + Ca2+ [cytosol_0]
   Genes: unknown gene

84. folate transport via proton simport
   Folate [extracellular_0] + H+ [extracellular_0] => Folate [cytosol_0] + H+ [cytosol_0]
   Genes: unknown gene

85. nonpolar amino acid transporting ATPase, EC 3.6.3.22
   L-Isoleucine [extracellular_0] + ATP [cytosol_0] + H2O [cytosol_0] => L-Isoleucine [cytosol_0] + Phosphate [cytosol_0] + ADP [cytosol_0] + H+ [cytosol_0]
   Genes: unknown gene

86. Potassium uptake, EC 1.A.1.-.-
   K+ [extracellular_0] => K+ [cytosol_0]
   Genes: unknown gene

87. spermidine transport via ABC system, EC 3.6.3.31
   ATP [cytosol_0] + Spermidine [extracellular_0] + H2O [cytosol_0] => Phosphate [cytosol_0] + ADP [cytosol_0] + Spermidine [cytosol_0] + H+ [cytosol_0]
   Genes: unknown gene

88. Heme transport via ABC system
   Heme [extracellular_0] + ATP [cytosol_0] + H2O [cytosol_0] => Phosphate [cytosol_0] + ADP [cytosol_0] + Heme [cytosol_0] + H+ [cytosol_0]
   Genes: unknown gene

89. Menaquinone transport
   Menaquinone 7 [extracellular_0] => Menaquinone 7 [cytosol_0]
   Genes: unknown gene

90. Na plus Proline L symporter
   L-Proline [extracellular_0] + Na+ [extracellular_0] <=> L-Proline [cytosol_0] + Na+ [cytosol_0]
   Genes: fig|529507.6.peg.1565

91. EX_pro_L_e
   L-Proline [cytosol_0] <=> L-Proline [extracellular_0]
   Genes: fig|529507.6.peg.3157 or fig|529507.6.peg.1531

92. L-proline transport in via proton symport
   H+ [extracellular_0] + L-Proline [extracellular_0] <=> H+ [cytosol_0] + L-Proline [cytosol_0]
   Genes: fig|529507.6.peg.3157 or fig|529507.6.peg.1531

93. Copper transport via ABC system
   H2O [cytosol_0] + ATP [cytosol_0] + Cu2+ [extracellular_0] => ADP [cytosol_0] + Phosphate [cytosol_0] + Cu2+ [cytosol_0] + H+ [cytosol_0]
   Genes: fig|529507.6.peg.3519 or fig|529507.6.peg.2120 or fig|529507.6.peg.2008 or fig|529507.6.peg.2009

94. Copper transporting ATPase, EC 3.6.3.-, 3.6.3.4, 3.A.3.-.-
   H2O [cytosol_0] + ATP [cytosol_0] + Cu2+ [cytosol_0] => ADP [cytosol_0] + Phosphate [cytosol_0] + Cu2+ [extracellular_0] + H+ [cytosol_0]
   Genes: fig|529507.6.peg.2120 or fig|529507.6.peg.2008 or fig|529507.6.peg.2009 or fig|529507.6.peg.3519

95. Mg2 plus importing ATPase, EC 3.6.3.2, 7.2.2.m
   H2O [cytosol_0] + ATP [cytosol_0] + Mg [extracellular_0] => ADP [cytosol_0] + Phosphate [cytosol_0] + H+ [cytosol_0] + Mg [cytosol_0]
   Genes: unknown gene

96. magnesium transport in/out via permease (no H+), EC 1.A.35.-.-
   Mg [cytosol_0] <=> Mg [extracellular_0]
   Genes: fig|529507.6.peg.1313

97. L-lysine reversible transport via proton symport
   L-Lysine [extracellular_0] + H+ [extracellular_0] <=> L-Lysine [cytosol_0] + H+ [cytosol_0]
   Genes: fig|529507.6.peg.819

98. L lysine transport out via proton antiport reversible
   L-Lysine [cytosol_0] + H+ [extracellular_0] <=> L-Lysine [extracellular_0] + H+ [cytosol_0]
   Genes: fig|529507.6.peg.2745 or fig|529507.6.peg.794 or fig|529507.6.peg.1380 or fig|529507.6.peg.1224

Subsystem: Transport